One subsystem of Gut microbiome atlas model msp_0627, a genome-scale metabolic model of Bifidobacterium breve (metagenomic species pangenome msp_0627): 26 reactions.
The model file names no subsystems; reactions are grouped by the subsystem or pathway that their identifiers have in BiGG, VMH, KEGG or MetaCyc, so a group may be only a fragment of its pathway.

1. L-Arginine carboxy-lyase, EC 4.1.1.19
   L-Arginine + H+ → CO2 + Agmatine  (cytosol)

2. Agmatine iminohydrolase, EC 3.5.3.12
   H2O + Agmatine → NH3 + N-Carbamoylputrescine  (cytosol)

3. N-Carbamoylputrescine amidohydrolase, EC 3.5.1.53
   H2O + 2 H+ + N-Carbamoylputrescine → CO2 + NH3 + Putrescine  (cytosol)

4. Acetyl-CoA:alkane-alpha,omega-diamine N-acetyltransferase, EC 2.3.1.57
   Acetyl-CoA + Putrescine → CoA + H+ + N-Acetylputrescine  (cytosol)

5. putrescine:2-oxoglutarate aminotransferase, EC 2.6.1.29, 2.6.1.82
   2-Oxoglutarate + Putrescine ⇌ L-Glutamate + 4-Aminobutanal  (cytosol)

6. ATP:L-glutamate 5-phosphotransferase, EC 2.7.2.11
   ATP + L-Glutamate + H+ ⇌ ADP + L-Glutamyl 5-phosphate  (cytosol)

7. L-Glutamate-5-semialdehyde:NADP+ 5-oxidoreductase (phosphorylationg), EC 1.2.1.41
   NADP + Phosphate + L-Glutamate5-semialdehyde ⇌ NADPH + L-Glutamyl 5-phosphate  (cytosol)

8. Acetyl-CoA:L-glutamate N-acetyltransferase, EC 2.3.1.1
   Acetyl-CoA + L-Glutamate → CoA + H+ + N-Acetyl-L-glutamate  (cytosol)

9. N2-Acetyl-L-ornithine:L-glutamate N-acetyltransferase, EC 2.3.1.35
   L-Glutamate + N-Acetylornithine ⇌ Ornithine + N-Acetyl-L-glutamate  (cytosol)

10. L-Ornithine ammonia-lyase(cyclizing), EC 4.3.1.12
   Ornithine → NH3 + H+ + L-Proline  (cytosol)

11. L-Proline:NAD+ 5-oxidoreductase, EC 1.5.1.2
   NAD + L-Proline ⇌ NADH + H+ + 1-Pyrroline-5-carboxylate  (cytosol)

12. L-Proline:NADP+ 5-oxidoreductase, EC 1.5.1.2
   NADP + L-Proline ⇌ NADPH + H+ + 1-Pyrroline-5-carboxylate  (cytosol)

13. Carbamoyl-phosphate:L-ornithine carbamoyltransferase, EC 2.1.3.3
   Ornithine + Carbamoylphosphate → Phosphate + 2 H+ + Citrulline  (cytosol)

14. ATP:N-acetyl-L-glutamate 5-phosphotransferase, EC 2.7.2.8
   ATP + H+ + N-Acetyl-L-glutamate ⇌ ADP + n-acetylglutamyl-phosphate  (cytosol)

15. N-Acetyl-L-glutamate-5-semialdehyde:NADP+ 5-oxidoreductase, EC 1.2.1.38
   NADP + Phosphate + 2-Acetamido-5-oxopentanoate ⇌ NADPH + n-acetylglutamyl-phosphate  (cytosol)

16. N2-Acetyl-L-ornithine:2-oxoglutarate aminotransferase, EC 2.6.1.11
   2-Oxoglutarate + N-Acetylornithine ⇌ L-Glutamate + 2-Acetamido-5-oxopentanoate  (cytosol)

17. 4-Aminobutyraldehyde:NAD+ oxidoreductase, EC 1.2.1.3
   H2O + NADP + 4-Aminobutanal → NADPH + 2 H+ + GABA  (cytosol)

18. alpha-Aminobutyryl histidine hydrolase, EC 3.4.13.3
   H2O + Homocarnosine ⇌ L-Histidine + GABA  (cytosol)

19. 4-aminobutanal:NAD+ 1-oxidoreductase, EC 1.2.1.19, 1.2.1.3
   H2O + NAD + 4-Aminobutanal → NADH + 2 H+ + GABA  (cytosol)

20. Creatinine amidohydrolase, EC 3.5.2.10
   H2O + Creatinine → Creatine  (cytosol)

21. Creatinine iminohydrolase, EC 3.5.4.21
   H2O + H+ + Creatinine → NH3 + N-Methylhydantoin  (cytosol)

22. trans-4-Hydroxy-L-proline:NAD+ 5-oxidoreductase, EC 1.5.1.2, 1.5.1.12
   NAD + trans-4-Hydroxy-L-proline ⇌ NADH + H+ + 3-Hydroxy-L-1-pyrroline-5-carboxylate  (cytosol)

23. trans-4-Hydroxy-L-proline:NADP+ 5-oxidoreductase, EC 1.5.1.2, 1.5.1.12
   NADP + trans-4-Hydroxy-L-proline ⇌ NADPH + H+ + 3-Hydroxy-L-1-pyrroline-5-carboxylate  (cytosol)

24. N4-Acetylaminobutanal:NAD+ oxidoreductase, EC 1.2.1.3
   H2O + NAD + N4-Acetylaminobutanal → NADH + 2 H+ + 4-Acetamidobutanoate  (cytosol)

25. L-arginine:pyruvate aminotransferase, EC 2.6.1.84
   Pyruvate + L-Arginine ⇌ L-Alanine + 2-Oxo-5-guanidinopentanoate  (cytosol)

26. carbamoyl-phosphate:N2-succinyl-L-ornithine carbamoyltransferase, EC 2.1.3.11
   Carbamoylphosphate + N2-Succinyl-L-ornithine ⇌ Phosphate + N-Succinyl-L-citrulline  (cytosol)

Subsystem: Arginine and proline metabolism